# Cardiolipin Biosynthesis CL(14:0/14:0(3-OH)/14:0/14:0(3-OH)) (SMP0669826)

Organism: Escherichia coli (strain UTI89 / UPEC)
Category: Metabolite Pathway / Metabolic
Propagated by homology from SMP0631197

## Summary
Phospholipids are membrane components in E. coli. The major phospholipids of E. coli are phosphatidylethanolamine, phosphatidylglycerol, and cardiolipin. All phospholipids contain sn-glycerol-3-phosphate esterified with fatty acids at the sn-1 and sn-2 positions. The reaction starts from a glycerone phosphate (dihydroxyacetone phosphate) produced in glycolysis. The glycerone phosphate is transformed into an sn-glycerol 3-phosphate (glycerol 3 phosphate) by NADPH-driven glycerol-3-phosphate dehydrogenase. sn-Glycerol 3-phosphate is transformed to a 1-acyl-sn-glycerol 3-phosphate (lysophosphatidic acid). This can be achieved by an sn-glycerol-3-phosphate acyltransferase that interacts either with a long-chain acyl-CoA or with an acyl-[acp]. The 1-acyl-sn-glycerol 3-phosphate is transformed into a 1,2-diacyl-sn-glycerol 3-phosphate (phosphatidic acid) through a 1-acylglycerol-3-phosphate O-acyltransferase. This compound is then converted into a CPD-diacylglycerol through a CTP phosphatidate cytididyltransferase. CPD-diacylglycerol can be transformed either into an L-1-phosphatidylserine or an L-1-phosphatidylglycerol-phosphate through a phosphatidylserine synthase or a phosphatidylglycerophosphate synthase, respectively. The L-1-phosphatidylserine transforms into L-1-phosphatidylethanolamine through a phosphatidylserine decarboxylase. On the other hand, L-1-phosphatidylglycerol-phosphate gets transformed into an L-1-phosphatidyl-glycerol through a phosphatidylglycerophosphatase. These 2 products combine to produce a cardiolipin and an ethanolamine. The L-1 phosphatidyl-glycerol can also interact with cardiolipin synthase resulting in a glycerol and a cardiolipin.

## References
PMID 16585510